A KEGG organism pathway
Organism: Buchnera aphidicola Sg (Schizaphis graminum) (Prokaryotes > Bacteria > Enterobacteria > Buchnera)
Derived from the reference map by orthology, which does not show that the pathway is active here.

Reaction sequence 1
(1) Acetyl-[acyl-carrier protein] + Malonyl-[acyl-carrier protein] => Acetoacetyl-[acp]. Acetyl-[acyl-carrier protein] + Malonyl-[acyl-carrier protein] <=> Acetoacetyl-[acp] + CO2 + Acyl-carrier protein (R04355, EC 2.3.1.41). Catalysed by 3-oxoacyl-[acyl-carrier-protein] synthase I: fabB (BUsg_084).
(2) Acetoacetyl-[acp] <=> (3R)-3-Hydroxybutanoyl-[acyl-carrier protein]. (3R)-3-Hydroxybutanoyl-[acyl-carrier protein] + NADP+ <=> Acetoacetyl-[acp] + NADPH + H+ (R04533, EC 1.1.1.100). Catalysed by 3-oxoacyl-[acyl-carrier protein] reductase: fabG (BUsg_339).
(3) (3R)-3-Hydroxybutanoyl-[acyl-carrier protein] <=> But-2-enoyl-[acyl-carrier protein]. (3R)-3-Hydroxybutanoyl-[acyl-carrier protein] <=> But-2-enoyl-[acyl-carrier protein] + H2O (R04428, EC 4.2.1.59). Catalysed by 3-hydroxyacyl-[acyl-carrier-protein] dehydratase: fabZ (BUsg_232).
(4) But-2-enoyl-[acyl-carrier protein] <=> Butyryl-[acp]. Butyryl-[acp] + NAD+ <=> But-2-enoyl-[acyl-carrier protein] + NADH + H+ (R04429, EC 1.3.1.9). Catalysed by enoyl-[acyl-carrier protein] reductase I: fabI (BUsg_255). Alternatively: Butyryl-[acp] + NADP+ <=> But-2-enoyl-[acyl-carrier protein] + NADPH + H+ (R04430, EC 1.3.1.10). Catalysed by enoyl-[acyl-carrier protein] reductase I: fabI.
(5) Butyryl-[acp] + Malonyl-[acyl-carrier protein] => 3-Oxohexanoyl-[acp]. Butyryl-[acp] + Malonyl-[acyl-carrier protein] <=> 3-Oxohexanoyl-[acp] + CO2 + Acyl-carrier protein (R04952, EC 2.3.1.41). Catalysed by 3-oxoacyl-[acyl-carrier-protein] synthase I: fabB.
(6) 3-Oxohexanoyl-[acp] <=> (3R)-3-Hydroxyhexanoyl-[acyl-carrier protein]. (3R)-3-Hydroxyhexanoyl-[acyl-carrier protein] + NADP+ <=> 3-Oxohexanoyl-[acp] + NADPH + H+ (R04953, EC 1.1.1.100). Catalysed by 3-oxoacyl-[acyl-carrier protein] reductase: fabG.
(7) (3R)-3-Hydroxyhexanoyl-[acyl-carrier protein] <=> trans-Hex-2-enoyl-[acp]. (3R)-3-Hydroxyhexanoyl-[acyl-carrier protein] <=> trans-Hex-2-enoyl-[acp] + H2O (R04954, EC 4.2.1.59). Catalysed by 3-hydroxyacyl-[acyl-carrier-protein] dehydratase: fabZ.
(8) trans-Hex-2-enoyl-[acp] <=> Hexanoyl-[acp]. Hexanoyl-[acp] + NAD+ <=> trans-Hex-2-enoyl-[acp] + NADH + H+ (R04955, EC 1.3.1.9). Catalysed by enoyl-[acyl-carrier protein] reductase I: fabI. Alternatively: Hexanoyl-[acp] + NADP+ <=> trans-Hex-2-enoyl-[acp] + NADPH + H+ (R04956, EC 1.3.1.10). Catalysed by enoyl-[acyl-carrier protein] reductase I: fabI.
(9) Hexanoyl-[acp] + Malonyl-[acyl-carrier protein] => 3-Oxooctanoyl-[acp]. Hexanoyl-[acp] + Malonyl-[acyl-carrier protein] <=> 3-Oxooctanoyl-[acp] + CO2 + Acyl-carrier protein (R04957, EC 2.3.1.41). Catalysed by 3-oxoacyl-[acyl-carrier-protein] synthase I: fabB.
(10) 3-Oxooctanoyl-[acp] <=> (3R)-3-Hydroxyoctanoyl-[acyl-carrier protein]. (3R)-3-Hydroxyoctanoyl-[acyl-carrier protein] + NADP+ <=> 3-Oxooctanoyl-[acp] + NADPH + H+ (R04536, EC 1.1.1.100). Catalysed by 3-oxoacyl-[acyl-carrier protein] reductase: fabG.
(11) (3R)-3-Hydroxyoctanoyl-[acyl-carrier protein] <=> trans-Oct-2-enoyl-[acp]. (3R)-3-Hydroxyoctanoyl-[acyl-carrier protein] <=> trans-Oct-2-enoyl-[acp] + H2O (R04537, EC 4.2.1.59). Catalysed by 3-hydroxyacyl-[acyl-carrier-protein] dehydratase: fabZ.
(12) trans-Oct-2-enoyl-[acp] <=> Octanoyl-[acp]. Octanoyl-[acp] + NAD+ <=> trans-Oct-2-enoyl-[acp] + NADH + H+ (R04958, EC 1.3.1.9). Catalysed by enoyl-[acyl-carrier protein] reductase I: fabI. Alternatively: Octanoyl-[acp] + NADP+ <=> trans-Oct-2-enoyl-[acp] + NADPH + H+ (R04959, EC 1.3.1.10). Catalysed by enoyl-[acyl-carrier protein] reductase I: fabI.
(13) Octanoyl-[acp] + Malonyl-[acyl-carrier protein] => 3-Oxodecanoyl-[acp]. Octanoyl-[acp] + Malonyl-[acyl-carrier protein] <=> 3-Oxodecanoyl-[acp] + CO2 + Acyl-carrier protein (R04960, EC 2.3.1.41). Catalysed by 3-oxoacyl-[acyl-carrier-protein] synthase I: fabB.
(14) 3-Oxodecanoyl-[acp] <=> (3R)-3-Hydroxydecanoyl-[acyl-carrier protein]. (3R)-3-Hydroxydecanoyl-[acyl-carrier protein] + NADP+ <=> 3-Oxodecanoyl-[acp] + NADPH (R04534, EC 1.1.1.100). Catalysed by 3-oxoacyl-[acyl-carrier protein] reductase: fabG.
(15) (3R)-3-Hydroxydecanoyl-[acyl-carrier protein] <=> trans-Dec-2-enoyl-[acp]. (3R)-3-Hydroxydecanoyl-[acyl-carrier protein] <=> trans-Dec-2-enoyl-[acp] + H2O (R04535, EC 4.2.1.59). Catalysed by 3-hydroxyacyl-[acyl-carrier-protein] dehydratase: fabZ.
(16) trans-Dec-2-enoyl-[acp] <=> Decanoyl-[acp]. Decanoyl-[acp] + NAD+ <=> trans-Dec-2-enoyl-[acp] + NADH + H+ (R04961, EC 1.3.1.9). Catalysed by enoyl-[acyl-carrier protein] reductase I: fabI. Alternatively: Decanoyl-[acp] + NADP+ <=> trans-Dec-2-enoyl-[acp] + NADPH + H+ (R04962, EC 1.3.1.10). Catalysed by enoyl-[acyl-carrier protein] reductase I: fabI.
(17) Decanoyl-[acp] + Malonyl-[acyl-carrier protein] => 3-Oxododecanoyl-[acp]. Decanoyl-[acp] + Malonyl-[acyl-carrier protein] <=> 3-Oxododecanoyl-[acp] + CO2 + Acyl-carrier protein (R04963, EC 2.3.1.41). Catalysed by 3-oxoacyl-[acyl-carrier-protein] synthase I: fabB.
(18) 3-Oxododecanoyl-[acp] <=> (3R)-3-Hydroxydodecanoyl-[acyl-carrier protein]. (3R)-3-Hydroxydodecanoyl-[acyl-carrier protein] + NADP+ <=> 3-Oxododecanoyl-[acp] + NADPH + H+ (R04964, EC 1.1.1.100). Catalysed by 3-oxoacyl-[acyl-carrier protein] reductase: fabG.
(19) (3R)-3-Hydroxydodecanoyl-[acyl-carrier protein] <=> trans-Dodec-2-enoyl-[acp]. (3R)-3-Hydroxydodecanoyl-[acyl-carrier protein] <=> trans-Dodec-2-enoyl-[acp] + H2O (R04965, EC 4.2.1.59). Catalysed by 3-hydroxyacyl-[acyl-carrier-protein] dehydratase: fabZ.
(20) trans-Dodec-2-enoyl-[acp] <=> Dodecanoyl-[acyl-carrier protein]. Dodecanoyl-[acyl-carrier protein] + NAD+ <=> trans-Dodec-2-enoyl-[acp] + NADH + H+ (R04724, EC 1.3.1.9). Catalysed by enoyl-[acyl-carrier protein] reductase I: fabI. Alternatively: Dodecanoyl-[acyl-carrier protein] + NADP+ <=> trans-Dodec-2-enoyl-[acp] + NADPH + H+ (R04725, EC 1.3.1.10). Catalysed by enoyl-[acyl-carrier protein] reductase I: fabI.
(21) Dodecanoyl-[acyl-carrier protein] + Malonyl-[acyl-carrier protein] => 3-Oxotetradecanoyl-[acp]. Dodecanoyl-[acyl-carrier protein] + Malonyl-[acyl-carrier protein] <=> 3-Oxotetradecanoyl-[acp] + CO2 + Acyl-carrier protein (R04726, EC 2.3.1.41). Catalysed by 3-oxoacyl-[acyl-carrier-protein] synthase I: fabB.
(22) 3-Oxotetradecanoyl-[acp] <=> (3R)-3-Hydroxytetradecanoyl-[acyl-carrier protein]. (3R)-3-Hydroxytetradecanoyl-[acyl-carrier protein] + NADP+ <=> 3-Oxotetradecanoyl-[acp] + NADPH + H+ (R04566, EC 1.1.1.100). Catalysed by 3-oxoacyl-[acyl-carrier protein] reductase: fabG.
(23) (3R)-3-Hydroxytetradecanoyl-[acyl-carrier protein] <=> trans-Tetradec-2-enoyl-[acp]. (3R)-3-Hydroxytetradecanoyl-[acyl-carrier protein] <=> trans-Tetradec-2-enoyl-[acp] + H2O (R04568, EC 4.2.1.59). Catalysed by 3-hydroxyacyl-[acyl-carrier-protein] dehydratase: fabZ.
(24) trans-Tetradec-2-enoyl-[acp] <=> Tetradecanoyl-[acp]. Tetradecanoyl-[acp] + NAD+ <=> trans-Tetradec-2-enoyl-[acp] + NADH + H+ (R04966, EC 1.3.1.9). Catalysed by enoyl-[acyl-carrier protein] reductase I: fabI. Alternatively: Tetradecanoyl-[acp] + NADP+ <=> trans-Tetradec-2-enoyl-[acp] + NADPH + H+ (R04967, EC 1.3.1.10). Catalysed by enoyl-[acyl-carrier protein] reductase I: fabI.
(25) Tetradecanoyl-[acp] + Malonyl-[acyl-carrier protein] => 3-Oxohexadecanoyl-[acp]. Tetradecanoyl-[acp] + Malonyl-[acyl-carrier protein] <=> 3-Oxohexadecanoyl-[acp] + CO2 + Acyl-carrier protein (R04968, EC 2.3.1.41). Catalysed by 3-oxoacyl-[acyl-carrier-protein] synthase I: fabB.
(26) 3-Oxohexadecanoyl-[acp] <=> (3R)-3-Hydroxypalmitoyl-[acyl-carrier protein]. (3R)-3-Hydroxypalmitoyl-[acyl-carrier protein] + NADP+ <=> 3-Oxohexadecanoyl-[acp] + NADPH + H+ (R04543, EC 1.1.1.100). Catalysed by 3-oxoacyl-[acyl-carrier protein] reductase: fabG.
(27) (3R)-3-Hydroxypalmitoyl-[acyl-carrier protein] <=> trans-Hexadec-2-enoyl-[acp]. (3R)-3-Hydroxypalmitoyl-[acyl-carrier protein] <=> trans-Hexadec-2-enoyl-[acp] + H2O (R04544, EC 4.2.1.59). Catalysed by 3-hydroxyacyl-[acyl-carrier-protein] dehydratase: fabZ.
(28) trans-Hexadec-2-enoyl-[acp] <=> Hexadecanoyl-[acp]. Hexadecanoyl-[acp] + NAD+ <=> trans-Hexadec-2-enoyl-[acp] + NADH + H+ (R04969, EC 1.3.1.9). Catalysed by enoyl-[acyl-carrier protein] reductase I: fabI. Alternatively: Hexadecanoyl-[acp] + NADP+ <=> trans-Hexadec-2-enoyl-[acp] + NADPH + H+ (R04970, EC 1.3.1.10). Catalysed by enoyl-[acyl-carrier protein] reductase I: fabI.

Further reactions
  Malonyl-CoA => Malonyl-[acyl-carrier protein]. Malonyl-CoA + Acyl-carrier protein <=> CoA + Malonyl-[acyl-carrier protein] (R01626, EC 2.3.1.39). Catalysed by [acyl-carrier-protein] S-malonyltransferase: fabD (BUsg_338).
  Acyl-[acyl-carrier protein] + Malonyl-[acyl-carrier protein] => 3-Oxoacyl-[acyl-carrier protein]. Acyl-[acyl-carrier protein] + Malonyl-[acyl-carrier protein] <=> 3-Oxoacyl-[acyl-carrier protein] + CO2 + Acyl-carrier protein (R02768, EC 2.3.1.41). Catalysed by 3-oxoacyl-[acyl-carrier-protein] synthase I: fabB.
  3-Oxoacyl-[acyl-carrier protein] <=> (3R)-3-Hydroxyacyl-[acyl-carrier protein]. (3R)-3-Hydroxyacyl-[acyl-carrier protein] + NADP+ <=> 3-Oxoacyl-[acyl-carrier protein] + NADPH + H+ (R02767, EC 1.1.1.100). Catalysed by 3-oxoacyl-[acyl-carrier protein] reductase: fabG.
  (3R)-3-Hydroxyacyl-[acyl-carrier protein] <=> trans-2,3-Dehydroacyl-[acyl-carrier protein]. (3R)-3-Hydroxyacyl-[acyl-carrier protein] <=> trans-2,3-Dehydroacyl-[acyl-carrier protein] + H2O (R10208, EC 4.2.1.59). Catalysed by 3-hydroxyacyl-[acyl-carrier-protein] dehydratase: fabZ.
  trans-2,3-Dehydroacyl-[acyl-carrier protein] <=> Acyl-[acyl-carrier protein]. Acyl-[acyl-carrier protein] + NAD+ <=> trans-2,3-Dehydroacyl-[acyl-carrier protein] + NADH + H+ (R01403, EC 1.3.1.9). Catalysed by enoyl-[acyl-carrier protein] reductase I: fabI.
  trans-2,3-Dehydroacyl-[acyl-carrier protein] <=> Acyl-[acyl-carrier protein]. Acyl-[acyl-carrier protein] + NADP+ <=> trans-2,3-Dehydroacyl-[acyl-carrier protein] + NADPH + H+ (R01404, EC 1.3.1.10). Catalysed by enoyl-[acyl-carrier protein] reductase I: fabI.
  Hexadecanoyl-[acp] + Malonyl-[acyl-carrier protein] => 3-Oxostearoyl-[acp]. Hexadecanoyl-[acp] + Malonyl-[acyl-carrier protein] <=> 3-Oxostearoyl-[acp] + Acyl-carrier protein + CO2 (R07762, EC 2.3.1.41). Catalysed by 3-oxoacyl-[acyl-carrier-protein] synthase I: fabB.
  3-Oxostearoyl-[acp] <=> (3R)-3-Hydroxyoctadecanoyl-[acyl-carrier protein]. 3-Oxostearoyl-[acp] + NADPH + H+ <=> (3R)-3-Hydroxyoctadecanoyl-[acyl-carrier protein] + NADP+ (R07763, EC 1.1.1.100). Catalysed by 3-oxoacyl-[acyl-carrier protein] reductase: fabG.
  (3R)-3-Hydroxyoctadecanoyl-[acyl-carrier protein] <=> (2E)-Octadecenoyl-[acp]. (3R)-3-Hydroxyoctadecanoyl-[acyl-carrier protein] <=> (2E)-Octadecenoyl-[acp] + H2O (R07764, EC 2.3.1.-, 4.2.1.-). Catalysed by 3-hydroxyacyl-[acyl-carrier-protein] dehydratase: fabZ.
  (2E)-Octadecenoyl-[acp] <=> Octadecanoyl-[acyl-carrier protein]. (2E)-Octadecenoyl-[acp] + NADH + H+ <=> Octadecanoyl-[acyl-carrier protein] + NAD+ (R07765, EC 1.3.1.9). Catalysed by enoyl-[acyl-carrier protein] reductase I: fabI.

Other genes on the map
  acpP (BUsg_340): acyl-carrier protein [K02078]

The pathway described above: Fatty acid biosynthesis - Buchnera aphidicola Sg (Schizaphis graminum)
KEGG pathway bas00061
Class: Metabolism > Lipid metabolism

Modules complete in this genome
  Fatty acid biosynthesis, elongation (M00083)
